2676752.3 (emmamglass/bacterialvaginosis_interactions): Fatty acid biosynthesis
Organism: Bifidobacteriaceae bacterium NR044
33 reactions and 5 genes.
The model file names no subsystems; reactions are grouped by the subsystem or pathway that their identifiers have in BiGG, VMH, KEGG or MetaCyc, so a group may be only a fragment of its pathway.
Gene identifiers with a prefix, such as gva:HMPREF0424_0949, appear to be sequence matches in KEGG and can belong to other species.

1. Acyl-Coenzyme A Ligase, EC 6.2.1.3
   Palmitate + ATP + CoA -> Palmitoyl-CoA + PPi + AMP + H+  (cytosol)
   Genes: gva:HMPREF0424_0949 or gva:HMPREF0424_0860 or gva:HMPREF0424_0812

2. 3-Oxo-Dodecanoyl-[Acyl-Carrier Protein] Reductase, EC 1.1.1.100, 2.3.1.85, 2.3.1.86
   D-3-Hydroxydodecanoyl-[acp] + NADP <-> 3-oxododecanoyl-acp + NADPH  (cytosol)
   Genes: gva:HMPREF0424_1197

3. 3-oxo-dodecanoyl-[acyl-carrier protein] synthase, EC 2.3.1.179, 2.3.1.180, 2.3.1.41
   Decanoyl-ACP + Malonyl-acyl-carrierprotein- <-> CO2 + 3-oxododecanoyl-acp + ACP  (cytosol)
   Genes: gva:HMPREF0424_1197

4. 3-oxoacyl-[acyl-carrier-protein] synthase, EC 2.3.1.179, 2.3.1.180, 2.3.1.41
   Myristoyl-ACP + Malonyl-acyl-carrierprotein- <-> 3-oxohexadecanoyl-acp + ACP + CO2  (cytosol)
   Genes: gva:HMPREF0424_1197

5. (3R)-3-Hydroxypalmitoyl-[acyl-carrier-protein]:NADP+ oxidoreductase, EC 1.1.1.100, 2.3.1.85, 2.3.1.86
   R-3-hydroxypalmitoyl-acyl-carrierprotein- + NADP + 2 H+ <-> NADPH + 3-oxohexadecanoyl-acp  (cytosol)
   Genes: gva:HMPREF0424_1197

6. Acetoacetyl-[Acyl-Carrier Protein] Synthase, EC 2.3.1.179, 2.3.1.180, 2.3.1.41
   Acetyl-ACP + Malonyl-acyl-carrierprotein- <-> Acetoacetyl-ACP + CO2 + ACP  (cytosol)
   Genes: gva:HMPREF0424_1197

7. (3R)-3-Hydroxybutanoyl-[acyl-carrier protein]:NADP+ oxidoreductase, EC 1.1.1.100, 2.3.1.85, 2.3.1.86
   (R)-3-Hydroxybutanoyl-[acyl-carrier protein] + NADP <-> NADPH + Acetoacetyl-ACP  (cytosol)
   Genes: gva:HMPREF0424_1197

8. 3-Oxoacyl-[Acyl-Carrier-Protein] Synthase Homolog, EC 2.3.1.-, 2.3.1.179, 2.3.1.41
   hexadecanoyl-acp + H+ + Malonyl-acyl-carrierprotein- <-> 3-Oxostearoyl-[acp] + CO2 + ACP  (cytosol)
   Genes: gva:HMPREF0424_1197

9. Beta-Ketoacyl-Acp Synthetase, EC 2.3.1.179, 2.3.1.180, 2.3.1.41
   Dodecanoyl-ACP + Malonyl-acyl-carrierprotein- <-> CO2 + 3-oxotetradecanoyl-acp + ACP  (cytosol)
   Genes: gva:HMPREF0424_1197

10. 3-Oxo-Meristoyl-[Acyl-Carrier Protein] Reductase, EC 1.1.1.100, 2.3.1.85, 2.3.1.86
   HMA + NADP <-> 3-oxotetradecanoyl-acp + NADPH  (cytosol)
   Genes: gva:HMPREF0424_1197

11. FabD, EC 2.3.1.39, 2.3.1.85, 2.3.1.86
   Malonyl-CoA + H+ + ACP <-> CoA + Malonyl-acyl-carrierprotein-  (cytosol)
   Genes: gva:HMPREF0424_1197

12. 3-oxo-decanoyl-[acyl-carrier protein] synthase, EC 2.3.1.179, 2.3.1.180, 2.3.1.41
   Octanoyl-ACP + Malonyl-acyl-carrierprotein- <-> 3-oxodecanoyl-acp + CO2 + ACP  (cytosol)
   Genes: gva:HMPREF0424_1197

13. (3R)-3-Hydroxydecanoyl-[acyl-carrier-protein]:NADP+ oxidoreductase, EC 1.1.1.100, 2.3.1.85, 2.3.1.86
   (R)-3-Hydroxydecanoyl-[acyl-carrier protein] + NADP <-> NADPH + H+ + 3-oxodecanoyl-acp  (cytosol)
   Genes: gva:HMPREF0424_1197

14. 3-oxoacyl-[acyl-carrier-protein] synthase III, beta-ketoacyl-ACP synthase III / 3-ketoacyl-acyl carrier protein synthase III (KAS III), EC 2.3.1.179, 2.3.1.180, 2.3.1.38
   Acetyl-CoA + ACP <-> CoA + Acetyl-ACP  (cytosol)
   Genes: gva:HMPREF0424_1197

15. 3-oxo-hexanoyl-[acyl-carrier protein] synthase, EC 2.3.1.179, 2.3.1.180, 2.3.1.41
   Butyryl-ACP + Malonyl-acyl-carrierprotein- <-> 3-Oxohexanoyl-[acp] + CO2 + ACP  (cytosol)
   Genes: gva:HMPREF0424_1197

16. 3-Hydroxyhexanoyl-[Acyl-Carrier Protein] Reductase, EC 1.1.1.100, 2.3.1.85, 2.3.1.86
   NADP + D-3-Hydroxyhexanoyl-[acp] <-> NADPH + 3-Oxohexanoyl-[acp]  (cytosol)
   Genes: gva:HMPREF0424_1197

17. 3-oxo-octanoyl-[acyl-carrier protein] synthase, EC 2.3.1.179, 2.3.1.180, 2.3.1.41
   H+ + Hexanoyl-ACP + Malonyl-acyl-carrierprotein- <-> CO2 + 3-oxooctanoyl-acp + ACP  (cytosol)
   Genes: gva:HMPREF0424_1197

18. (3R)-3-Hydroxyoctanoyl-[acyl-carrier-protein]:NADP+ oxidoreductase, EC 1.1.1.100, 2.3.1.85, 2.3.1.86
   (R)-3-Hydroxyoctanoyl-[acyl-carrier protein] + NADP <-> 3-oxooctanoyl-acp + NADPH + H+  (cytosol)
   Genes: gva:HMPREF0424_1197

19. Trans Dodec-2-Enoyl-[Acp] Reductase, EC 1.3.1.9, 2.3.1.86
   Dodecanoyl-ACP + NAD <-> (2E)-Dodecenoyl-[acp] + NADH + 2 H+  (cytosol)
   Genes: gva:HMPREF0424_1197

20. Fatty-Acid Synthase, EC 2.3.1.85, 2.3.1.86, 4.2.1.58
   D-3-Hydroxydodecanoyl-[acp] <-> H2O + (2E)-Dodecenoyl-[acp]  (cytosol)
   Genes: gva:HMPREF0424_1197

21. 2enoyl-acp reductase (c10:0), EC 1.3.1.9, 2.3.1.86
   Decanoyl-ACP + NAD <-> (2E)-Decenoyl-[acp] + NADH + 2 H+  (cytosol)
   Genes: gva:HMPREF0424_1197

22. Fatty-Acid Synthase, EC 2.3.1.85, 2.3.1.86, 4.2.1.58
   (R)-3-Hydroxydecanoyl-[acyl-carrier protein] <-> H2O + H+ + (2E)-Decenoyl-[acp]  (cytosol)
   Genes: gva:HMPREF0424_1197

23. Fatty-Acid Synthase, EC 2.3.1.85, 2.3.1.86, 4.2.1.58
   (R)-3-Hydroxyoctanoyl-[acyl-carrier protein] <-> (2E)-Octenoyl-[acp] + H2O  (cytosol)
   Genes: gva:HMPREF0424_1197

24. Trans Oct-2-Enoyl-[Acp] Reductase, EC 1.3.1.9, 2.3.1.86
   Octanoyl-ACP + NAD <-> NADH + H+ + (2E)-Octenoyl-[acp]  (cytosol)
   Genes: gva:HMPREF0424_1197

25. Fatty-Acid Synthase, EC 2.3.1.85, 2.3.1.86, 4.2.1.59
   HMA <-> (2E)-Tetradecenoyl-[acp] + H2O  (cytosol)
   Genes: gva:HMPREF0424_1197

26. C-acyltransferase(decarboxylating, oxoacyl- and enoyl-reducing), EC 1.3.1.9, 2.3.1.86
   NAD + Myristoyl-ACP <-> NADH + 2 H+ + (2E)-Tetradecenoyl-[acp]  (cytosol)
   Genes: gva:HMPREF0424_1197

27. 2enoyl-acp reductase (c16:0), EC 1.3.1.9, 2.3.1.86
   NAD + hexadecanoyl-acp <-> (2E)-Hexadecenoyl-[acp] + NADH + H+  (cytosol)
   Genes: gva:HMPREF0424_1197

28. Fatty-Acid Synthase, EC 2.3.1.85, 2.3.1.86, 4.2.1.61
   2 H+ + R-3-hydroxypalmitoyl-acyl-carrierprotein- <-> H2O + (2E)-Hexadecenoyl-[acp]  (cytosol)
   Genes: gva:HMPREF0424_1197

29. Trans Hex-2-Enoyl-[Acp]-Reductase, EC 1.3.1.9, 2.3.1.86
   Hexanoyl-ACP + NAD <-> (2E)-Hexenoyl-[acp] + NADH + H+  (cytosol)
   Genes: gva:HMPREF0424_1197

30. Fatty-Acid Synthase, EC 2.3.1.85, 2.3.1.86, 4.2.1.58
   D-3-Hydroxyhexanoyl-[acp] <-> H2O + (2E)-Hexenoyl-[acp]  (cytosol)
   Genes: gva:HMPREF0424_1197

31. 2enoyl-acp reductase (c4:0), EC 1.3.1.9, 2.3.1.86
   Butyryl-ACP + NAD <-> But-2-enoyl-[acyl-carrier protein] + NADH + 2 H+  (cytosol)
   Genes: gva:HMPREF0424_1197

32. Crotonoyl-[Acyl-Carrier-Protein] Hydratase, EC 4.2.1.58
   (R)-3-Hydroxybutanoyl-[acyl-carrier protein] <-> H2O + But-2-enoyl-[acyl-carrier protein]  (cytosol)
   Genes: gva:HMPREF0424_1197

33. ACCOACr, EC 6.4.1.2
   ATP + Acetyl-CoA + H2CO3 -> ADP + Phosphate + H+ + Malonyl-CoA  (cytosol)
   Genes: gva:HMPREF0424_1199

Genes: gva:HMPREF0424_0949, gva:HMPREF0424_0860, gva:HMPREF0424_0812, gva:HMPREF0424_1197, gva:HMPREF0424_1199